Pathway: Arginine biosynthesis - Rickettsia conorii subsp. heilongjiangensis
KEGG pathway rhe00220
Organism: Rickettsia conorii subsp. heilongjiangensis (Prokaryotes > Bacteria > Alphaproteobacteria > Rickettsia)
Projected from a reference pathway through KEGG orthologs, so not all of it need apply to this organism.
Only part of this genome's gene assignments is listed here.
Class: Metabolism > Amino acid metabolism

Reactions:
  N-Acetyl-L-glutamate => N-Acetyl-L-glutamate 5-phosphate. ATP + N-Acetyl-L-glutamate <=> ADP + N-Acetyl-L-glutamate 5-phosphate (R02649, EC 2.7.2.8). Catalysed by acetylglutamate kinase: Rh054_00820.
  Ammonia => L-Glutamine. ATP + L-Glutamate + Ammonia <=> ADP + Orthophosphate + L-Glutamine (R00253, EC 6.3.1.2). Catalysed by glutamine synthetase: Rh054_03760.
  L-Glutamate <=> Ammonia. L-Glutamate + NAD+ + H2O <=> 2-Oxoglutarate + Ammonia + NADH + H+ (R00243, EC 1.4.1.2). Catalysed by glutamate dehydrogenase: Rh054_06425.
  2-Oxoglutarate => L-Glutamate. L-Aspartate + 2-Oxoglutarate <=> Oxaloacetate + L-Glutamate (R00355, EC 2.6.1.1). Catalysed by aspartate aminotransferase: Rh054_00715.
